Heme synthesis in Enterococcus faecalis 19116
Subsystem of AGORA2 Enterococcus faecalis 19116, a genome-scale metabolic model of Enterococcus faecalis 19116, version 2.01. It holds 7 reactions and 2 genes.

1. Ferrochelatase, Cytosol (FCLTc)
   Fe2+ + Protoporphyrin → 2 H+ + Protoheme  (cytosol)
   Genes: Q9K_RS04820
   MetaNetX MNXR70157

2. glutamate-1-semialdehyde aminotransferase (G1SAT), EC 5.4.3.8
   L-Glutamate 1-semialdehyde ⇌ 5-Amino-4-oxopentanoate  (cytosol)
   MetaNetX MNXR2422

3. Porphobilinogen Synthase (PPBNGS), EC 4.2.1.24
   2 5-Amino-4-oxopentanoate → 2 H2O + H+ + Porphobilinogen  (cytosol)
   Rhea 24067; KEGG R00036; MetaNetX MNXR103095

4. Hydroxymethylbilane Synthase (HMBS), EC 2.5.1.61, 4.3.1.8
   H2O + 4 Porphobilinogen → Hydroxymethylbilane + 4 Ammonium  (cytosol)
   Rhea 13188; KEGG R00084; MetaNetX MNXR100658

5. Uroporphyrinogen-Iii Synthase (UPP3S), EC 4.2.1.75
   Hydroxymethylbilane → H2O + Uroporphyrinogen III  (cytosol)
   KEGG R03165; MetaNetX MNXR105139

6. Uroporphyrinogen Decarboxylase (Uroporphyrinogen Iii) (UPPDC1), EC 4.1.1.37
   4 H+ + Uroporphyrinogen III → 4 CO2 + Coproporphyrinogen III  (cytosol)
   KEGG R03197; MetaNetX MNXR105140

7. Coproporphyrinogen Oxidase (O2 Required) (CPPPGO), EC 1.3.3.3
   Coproporphyrinogen III + 2 H+ + O2 → 2 CO2 + 2 H2O + Protoporphyrinogen IX  (cytosol)
   Genes: Q9K_RS16460
   Rhea 18260; KEGG R03220; MetaNetX MNXR96880